1496.5994.PATRIC.KEGGprot.bhi (csbl/cdifficile_diet_interactions): Phenylalanine metabolism
Organism: an organism or community that the file does not name
13 reactions and 33 genes.
The model file names no subsystems; reactions are grouped by the subsystem or pathway that their identifiers have in BiGG, VMH, KEGG or MetaCyc, so a group may be only a fragment of its pathway.
Gene identifiers with a prefix, such as cdf:CD630_10580, appear to be sequence matches in KEGG and can belong to other species.

- (3S)-3-Hydroxyadipyl-CoA + NAD <-> 3-Oxoadipyl-CoA + NADH + H+ in the cytosol. 3-Hydroxyadipyl-Coa Dehydrogenase (EC 1.1.1.157, 1.1.1.35), encoded by cdf:CD630_10580.
- Acetyl-CoA + Succinyl-CoA <-> 3-Oxoadipyl-CoA + CoA in the cytosol. Succinyl-CoA:acetyl-CoA C-acyltransferase (EC 2.3.1.-, 2.3.1.16, 2.3.1.174), no gene assigned.
- Hippurate + H2O <-> Benzoate + Glycine in the cytosol. N-Benzoylglycine amidohydrolase (EC 3.5.1.32), encoded by bage:BADSM9389_38660 or neo:CYG48_17335 or ngg:RG540_CH38170 or roy:G3A56_12125 or cjj:CJJ81176_1004 or cpau:EHF44_05290 or ngl:RG1141_CH37520 or bapi:BBC0122_000750 or sht:KO02_09355 or ear:CCG31310.
- Caffeoyl-CoA + S-Adenosyl-L-methionine <-> Feruloyl-CoA + S-Adenosyl-homocysteine + H+ in the cytosol. Caffeoyl-CoA O-methyltransferase (EC 2.1.1.104), encoded by bce:BC4378.
- (E)-Cinnamate + NADH + H+ <-> Phenylpropanoate + NAD in the cytosol. Phenylpropanoate:NAD+ delta2-oxidoreductase (EC 1.3.1.31), encoded by twi:Thewi_0323 or tep:TepRe1_1798.
- NADH + O2 + H+ + Phenylpropanoate -> cis-3-(3-carboxyethyl)-3,5-cyclohexadiene-1,2-diol + NAD in the cytosol. 3-phenylpropanoate,NADH:oxygen oxidoreductase (2,3-hydroxylating) (EC 1.14.12.19), encoded by mten:GWK48_09685.
- L-Glutamate + Phenylpyruvate <-> 2-Oxoglutarate + L-Phenylalanine in the cytosol. Phenylalanine Transaminase (EC 2.6.1.1, 2.6.1.5, 2.6.1.57), encoded by cdf:CD630_13390 or cdf:CD630_01070 or tep:TepRe1_2041 or mdv:C5Q96_00430 or cdf:CD630_22000 or pdc:CDIF630_03092 or cdf:CD630_15490 or cdf:CD630_23820.
- O2 + L-Phenylalanine -> 2-Phenylacetamide + H2O + CO2 in the cytosol. L-Phenylalanine:oxygen 2-oxidoreductase (decarboxylating) (EC 1.11.1.21, 1.11.1.7, 1.13.12.9), no gene assigned.
- 2-Phenylacetamide + H2O + H+ <-> NH3 + PACT in the cytosol. 2-phenylacetamide amidohydrolase (EC 3.5.1.4), encoded by lagg:B0E33_10030 or fbt:D770_25305 or vei:Veis_0353.
- PACT + ATP + CoA -> Phenylacetyl-CoA + PPi + AMP + 2 H+ in the cytosol. Phenylacetate-Coa Ligase (EC 6.2.1.30), encoded by dba:Dbac_1405 or dwd:DSCW_47150 or dalk:DSCA_28400.
- NADH + O2 + H+ + (E)-Cinnamate -> cis-3-(3-Carboxyethenyl)-3,5-cyclohexadiene-1,2-diol + NAD in the cytosol. trans-Cinnamate,NADH:oxygen oxidoreductase (2,3-hydroxylating) (EC 1.14.12.19), encoded by mten:GWK48_09685.
- NAD + CoA + Acetaldehyde <-> NADH + Acetyl-CoA + H+ in the cytosol. Acetaldehyde Dehydrogenase (Acetylating) (EC 1.2.1.10), encoded by cdc:CD196_1792 or pdc:CDIF630_03250 or cdf:CD630_03340.
- O2 + Phenylpyruvate -> 2-Hydroxyphenylacetate + CO2 in the cytosol. Phenylpyruvate Dioxygenase (EC 1.13.11.27), encoded by eta:ETA_15010.

Genes: cdf:CD630_10580, bage:BADSM9389_38660, neo:CYG48_17335, ngg:RG540_CH38170, roy:G3A56_12125, cjj:CJJ81176_1004, cpau:EHF44_05290, ngl:RG1141_CH37520, bapi:BBC0122_000750, sht:KO02_09355, ear:CCG31310, dba:Dbac_1405, dwd:DSCW_47150, dalk:DSCA_28400, bce:BC4378, twi:Thewi_0323, tep:TepRe1_1798, cdf:CD630_13390, cdf:CD630_01070, tep:TepRe1_2041, mdv:C5Q96_00430, cdf:CD630_22000, pdc:CDIF630_03092, cdf:CD630_15490, cdf:CD630_23820, lagg:B0E33_10030, fbt:D770_25305, vei:Veis_0353, mten:GWK48_09685, cdc:CD196_1792, pdc:CDIF630_03250, cdf:CD630_03340, eta:ETA_15010